One subsystem of AGORA2 Staphylococcus aureus subsp aureus LCT SA112, a genome-scale metabolic model of Staphylococcus aureus subsp aureus LCT SA112, version 2.01: 184 reactions and 140 genes (part 1 of 2).

1. 2-Oxobutanoate transport via proton symport, reversible
   2-Oxobutanoate [extracellular space] + H+ [extracellular space] <-> 2-Oxobutanoate [cytosol] + H+ [cytosol]

2. Acetaldehyde Reversible Transport
   Acetaldehyde [extracellular space] <-> Acetaldehyde [cytosol]
   MetaNetX MNXR95212

3. N-Acetyl-D-glucosamine transport via PEP:Pyr PTS, EC 2.7.1.69
   N-acetyl-D-glucosamine [extracellular space] + Phosphoenolpyruvate [cytosol] -> N-acetyl-D-glucosamine 6-phosphate(2-) [cytosol] + Pyruvate [cytosol]
   Genes: UY5_RS0102705 and unknown gene and (UY5_RS0112675 or UY5_RS0106505) and (UY5_RS0112675 or UY5_RS0106505)
   MetaNetX MNXR81468

4. N-acetylneuraminic acid uptake via ABC transporter
   N-acetylneuraminate [extracellular space] + ATP [cytosol] + H2O [cytosol] -> N-acetylneuraminate [cytosol] + ADP [cytosol] + H+ [cytosol] + phosphate [cytosol]

5. R acetoin diffusion
   (R)-Acetoin [extracellular space] <-> (R)-Acetoin [cytosol]

6. acetate transporter
   Acetate [extracellular space] <-> Acetate [cytosol]

7. Adenosine Transport Cnt3
   Adenosine [extracellular space] + H+ [extracellular space] <-> Adenosine [cytosol] + H+ [cytosol]
   Genes: UY5_RS0100085
   MetaNetX MNXR491

8. 2-oxoglutarate reversible transport via symport
   2-Oxoglutarate [extracellular space] + H+ [extracellular space] <-> 2-Oxoglutarate [cytosol] + H+ [cytosol]
   Genes: UY5_RS0111500
   MetaNetX MNXR599

9. L-alanyl-L-aspartate transport via ABC system
   L-alanyl-L-aspartate [extracellular space] + ATP [cytosol] + H2O [cytosol] -> ADP [cytosol] + L-alanyl-L-aspartate [cytosol] + H+ [cytosol] + phosphate [cytosol]
   Genes: (UY5_RS0102090 or UY5_RS0102115) or (UY5_RS0102080 or UY5_RS0102125) or (UY5_RS0102110 or UY5_RS0102085) or (UY5_RS0112510 or UY5_RS0102105 or UY5_RS0102095 or UY5_RS0102100)
   MetaNetX MNXR66728

10. L-alanyl-L-glutamine transport via ABC system
   L-alanyl-L-glutamine [extracellular space] + ATP [cytosol] + H2O [cytosol] -> ADP [cytosol] + L-alanyl-L-glutamine [cytosol] + H+ [cytosol] + phosphate [cytosol]
   Genes: (UY5_RS0102115 or UY5_RS0102090) or (UY5_RS0102125 or UY5_RS0102080) or (UY5_RS0102110 or UY5_RS0102085) or (UY5_RS0102100 or UY5_RS0102105 or UY5_RS0102095 or UY5_RS0112510)
   MetaNetX MNXR66733

11. L-alanyl-L-glutamate transport via ABC system
   L-alanyl-L-glutamate [extracellular space] + ATP [cytosol] + H2O [cytosol] -> ADP [cytosol] + L-alanyl-L-glutamate [cytosol] + H+ [cytosol] + phosphate [cytosol]
   Genes: (UY5_RS0102090 or UY5_RS0102115) or (UY5_RS0102125 or UY5_RS0102080) or (UY5_RS0102085 or UY5_RS0102110) or (UY5_RS0112510 or UY5_RS0102100 or UY5_RS0102105 or UY5_RS0102095)
   MetaNetX MNXR27782

12. L-alanylglycine transport via ABC system
   L-alanylglycine [extracellular space] + ATP [cytosol] + H2O [cytosol] -> ADP [cytosol] + L-alanylglycine [cytosol] + H+ [cytosol] + phosphate [cytosol]
   Genes: (UY5_RS0102090 or UY5_RS0102115) or (UY5_RS0102080 or UY5_RS0102125) or (UY5_RS0102110 or UY5_RS0102085) or (UY5_RS0112510 or UY5_RS0102105 or UY5_RS0102095 or UY5_RS0102100)
   MetaNetX MNXR66734

13. L-alanyl-L-histidine transport via ABC system
   L-alanyl-L-histidine [extracellular space] + ATP [cytosol] + H2O [cytosol] -> ADP [cytosol] + L-alanyl-L-histidine [cytosol] + H+ [cytosol] + phosphate [cytosol]
   Genes: (UY5_RS0102090 or UY5_RS0102115) or (UY5_RS0102125 or UY5_RS0102080) or (UY5_RS0102110 or UY5_RS0102085) or (UY5_RS0102100 or UY5_RS0102095 or UY5_RS0102105 or UY5_RS0112510)
   MetaNetX MNXR66735

14. L-alanyl-L-leucine transport via ABC system
   L-alanyl-L-leucine [extracellular space] + ATP [cytosol] + H2O [cytosol] -> ADP [cytosol] + L-alanyl-L-leucine [cytosol] + H+ [cytosol] + phosphate [cytosol]
   Genes: (UY5_RS0102090 or UY5_RS0102115) or (UY5_RS0102125 or UY5_RS0102080) or (UY5_RS0102110 or UY5_RS0102085) or (UY5_RS0102100 or UY5_RS0102105 or UY5_RS0102095 or UY5_RS0112510)
   MetaNetX MNXR66736

15. Transport of Alanine via Pat4
   L-alanine [extracellular space] <-> L-alanine [cytosol]
   Genes: 1163749.3.1838.peg

16. L-alanyl-L-threonine transport via ABC system
   L-alanyl-L-threonine [extracellular space] + ATP [cytosol] + H2O [cytosol] -> ADP [cytosol] + L-alanyl-L-threonine [cytosol] + H+ [cytosol] + phosphate [cytosol]
   Genes: (UY5_RS0102115 or UY5_RS0102090) or (UY5_RS0102125 or UY5_RS0102080) or (UY5_RS0102110 or UY5_RS0102085) or (UY5_RS0102100 or UY5_RS0102095 or UY5_RS0102105 or UY5_RS0112510)
   MetaNetX MNXR79909

17. L-alanine transport in via proton symport
   L-alanine [extracellular space] + H+ [extracellular space] -> L-alanine [cytosol] + H+ [cytosol]
   Genes: UY5_RS0104255

18. Alanine-Sodium Symporter
   L-alanine [extracellular space] + Sodium [extracellular space] -> L-alanine [cytosol] + Sodium [cytosol]
   Genes: UY5_RS0102220
   MetaNetX MNXR95692

19. arbutin transport via PEP:Pyr PTS
   Arbutin [extracellular space] + Phosphoenolpyruvate [cytosol] -> Arbutin 6-phosphate [cytosol] + Pyruvate [cytosol]
   Genes: UY5_RS0102705 and unknown genes
   MetaNetX MNXR27756

20. L-arabinose transport via ABC system, EC 3.6.3.17
   L-arabinose [extracellular space] + ATP [cytosol] + H2O [cytosol] -> ADP [cytosol] + L-arabinose [cytosol] + H+ [cytosol] + phosphate [cytosol]
   Genes: UY5_RS0112375
   MetaNetX MNXR774

21. arsenobetaine transport in via ABC system
   Arsenobetaine [extracellular space] + ATP [cytosol] + H2O [cytosol] -> ADP [cytosol] + Arsenobetaine [cytosol] + H+ [cytosol] + phosphate [cytosol]
   Genes: unknown gene and UY5_RS0101145 and unknown gene
   MetaNetX MNXR79898

22. arsenobetaine transport in via proton symport
   Arsenobetaine [extracellular space] + H+ [extracellular space] <-> Arsenobetaine [cytosol] + H+ [cytosol]
   Genes: UY5_RS0108775 or UY5_RS0104215
   MetaNetX MNXR79899

23. arsenite transport via diffusion
   arsenite [extracellular space] <-> arsenite [cytosol]
   Genes: UY5_RS0114120 or UY5_RS0106755
   MetaNetX MNXR854

24. Arsenate transport via permease
   arsenate [extracellular space] <-> arsenate [cytosol]
   Genes: UY5_RS0106755 or UY5_RS0114120
   MetaNetX MNXR66725

25. L-aspartate transport via ABC system, EC 3.6.3.21
   L-aspartate [extracellular space] + ATP [cytosol] + H2O [cytosol] -> ADP [cytosol] + L-aspartate [cytosol] + H+ [cytosol] + phosphate [cytosol]
   Genes: UY5_RS0104380 and unknown genes
   MetaNetX MNXR872

26. L-aspartate reversible transport via proton symport
   L-aspartate [extracellular space] + H+ [extracellular space] <-> L-aspartate [cytosol] + H+ [cytosol]
   Genes: UY5_RS0109815
   MetaNetX MNXR873

27. Biotin transport via ABC system
   ATP [cytosol] + Biotin [extracellular space] + H2O [cytosol] -> ADP [cytosol] + Biotin [cytosol] + H+ [cytosol] + phosphate [cytosol]
   MetaNetX MNXR27598

28. Benzamide transport via proton symport
   Benzamide [extracellular space] + H+ [extracellular space] <-> Benzamide [cytosol] + H+ [cytosol]

29. beta-glucuronidase reaction product export Benzoate
   benzoate [cytosol] -> benzoate [extracellular space]

30. Calcium transport via proton antiport, irreversible
   calcium(2+) [extracellular space] + H+ [cytosol] -> calcium(2+) [cytosol] + H+ [extracellular space]
   MetaNetX MNXR1036

31. cadmium transport out via ABC system, EC 3.6.3.3, 3.6.3.46
   ATP [cytosol] + Cadmium [cytosol] + H2O [cytosol] -> ADP [cytosol] + Cadmium [extracellular space] + H+ [cytosol] + phosphate [cytosol]
   Genes: UY5_RS0110755 or UY5_RS0114015
   MetaNetX MNXR19981

32. L-cysteinylglycine transport via ABC system
   ATP [cytosol] + L-cysteinylglycine [extracellular space] + H2O [cytosol] -> ADP [cytosol] + L-cysteinylglycine [cytosol] + H+ [cytosol] + phosphate [cytosol]
   Genes: (UY5_RS0102090 or UY5_RS0102115) or (UY5_RS0102080 or UY5_RS0102125) or (UY5_RS0102110 or UY5_RS0102085) or (UY5_RS0102105 or UY5_RS0102095 or UY5_RS0102100 or UY5_RS0112510)
   MetaNetX MNXR1130

33. choline transport via ABC system
   ATP [cytosol] + Choline [extracellular space] + H2O [cytosol] -> ADP [cytosol] + Choline [cytosol] + H+ [cytosol] + phosphate [cytosol]
   Genes: (UY5_RS0110185 and UY5_RS0110175 and UY5_RS0110180 and UY5_RS0110190) or UY5_RS0101150
   MetaNetX MNXR1145

34. choline transport via proton symport, reversible
   Choline [extracellular space] + H+ [extracellular space] <-> Choline [cytosol] + H+ [cytosol]
   Genes: UY5_RS0111050
   MetaNetX MNXR1146

35. Choline ABC transport
   ATP [cytosol] + Choline sulfate [extracellular space] + H2O [cytosol] -> ADP [cytosol] + Choline sulfate [cytosol] + H+ [cytosol] + phosphate [cytosol]
   Genes: UY5_RS0110180 and UY5_RS0110175 and UY5_RS0110185 and UY5_RS0110190
   MetaNetX MNXR1157

36. CO2 Transporter via Diffusion
   CO2 [extracellular space] <-> CO2 [cytosol]
   MetaNetX MNXR96810

37. cobalt transport in/out via permease (no H+)
   Co2+ [cytosol] <-> Co2+ [extracellular space]
   Genes: UY5_RS0109595 or UY5_RS0109780
   MetaNetX MNXR82021

38. L-carnitine transport via ABC system
   ATP [cytosol] + L-Carnitine [extracellular space] + H2O [cytosol] -> ADP [cytosol] + L-Carnitine [cytosol] + H+ [cytosol] + phosphate [cytosol]
   Genes: UY5_RS0110175 and UY5_RS0110180 and UY5_RS0110185 and UY5_RS0110190
   MetaNetX MNXR93923

39. Crotono-betaine ABC transport
   ATP [cytosol] + crotonobetaine [extracellular space] + H2O [cytosol] -> ADP [cytosol] + crotonobetaine [cytosol] + H+ [cytosol] + phosphate [cytosol]
   Genes: unknown gene and UY5_RS0101145 and unknown gene
   MetaNetX MNXR1315

40. L-cysteine reversible transport via proton symport
   L-cysteine [extracellular space] + H+ [extracellular space] <-> L-cysteine [cytosol] + H+ [cytosol]

41. cytidine transport in via proton symport
   Cytidine [extracellular space] + H+ [extracellular space] -> Cytidine [cytosol] + H+ [cytosol]
   Genes: UY5_RS0100085
   MetaNetX MNXR97044

42. Cytidine Transport in via Sodium Symport
   Cytidine [extracellular space] + Sodium [extracellular space] -> Cytidine [cytosol] + Sodium [cytosol]
   Genes: UY5_RS0112950
   MetaNetX MNXR97045

43. diacetyl transport out via proton antiport
   Diacetyl [cytosol] + H+ [extracellular space] -> Diacetyl [extracellular space] + H+ [cytosol]

44. deoxyadenosine transport in via proton symport reversible
   2-deoxyadenosine [extracellular space] + H+ [extracellular space] <-> 2-deoxyadenosine [cytosol] + H+ [cytosol]
   Genes: UY5_RS0100085 and unknown gene
   MetaNetX MNXR1406

45. D-Alanine Transport via Proton Symport
   D-alanine [extracellular space] + H+ [extracellular space] <-> D-alanine [cytosol] + H+ [cytosol]
   Genes: (UY5_RS0110125 or UY5_RS0106345) or UY5_RS0104255 or ((UY5_RS0106345 or UY5_RS0110125) and unknown gene)
   MetaNetX MNXR97135

46. deoxycytidine transport in via proton symport reversible
   Deoxycytidine [extracellular space] + H+ [extracellular space] <-> Deoxycytidine [cytosol] + H+ [cytosol]
   Genes: UY5_RS0100085
   MetaNetX MNXR1480

47. Gemcitabine (2,2-difluorodeoxycytidine) Purine nucleoside ABC transporter
   ATP [cytosol] + Gemcitabine [extracellular space] + H2O [cytosol] -> ADP [cytosol] + Gemcitabine [cytosol] + H+ [cytosol] + phosphate [cytosol]

48. 2,2-Difluorodeoxyuridine export
   2,2-Difluorodeoxyuridine [cytosol] -> 2,2-Difluorodeoxyuridine [extracellular space]

49. deoxyguanosine transport in via proton symport
   Deoxyguanosine [extracellular space] + H+ [extracellular space] -> Deoxyguanosine [cytosol] + H+ [cytosol]
   Genes: UY5_RS0100085
   MetaNetX MNXR1529

50. deoxyinosine transport in via proton symport
   Deoxyinosine [extracellular space] + H+ [extracellular space] -> Deoxyinosine [cytosol] + H+ [cytosol]
   Genes: UY5_RS0100085
   MetaNetX MNXR1603

51. Deoxyribose transport via ABC system
   ATP [cytosol] + 2-deoxy-D-ribose [extracellular space] + H2O [cytosol] -> ADP [cytosol] + 2-deoxy-D-ribose [cytosol] + H+ [cytosol] + phosphate [cytosol]
   Genes: unknown gene and UY5_RS0112705 and unknown genes
   MetaNetX MNXR53371

52. d_Serine transport via proton symport
   H+ [extracellular space] + D-serine [extracellular space] <-> H+ [cytosol] + D-serine [cytosol]
   Genes: UY5_RS0106345 or UY5_RS0110125
   MetaNetX MNXR1803

53. deoxyuridine transport in via proton symport
   Deoxyuridine [extracellular space] + H+ [extracellular space] -> Deoxyuridine [cytosol] + H+ [cytosol]
   Genes: UY5_RS0100085
   MetaNetX MNXR1815

54. D-Lactate Transport via Proton Symport
   H+ [extracellular space] + D-lactate [extracellular space] <-> H+ [cytosol] + D-lactate [cytosol]
   MetaNetX MNXR97838

55. ethanol reversible transport via proton symport
   Ethanol [extracellular space] + H+ [extracellular space] <-> Ethanol [cytosol] + H+ [cytosol]

56. Fucose 1-phosphate transport via phosphate antiport
   L-Fucose 1-phosphate [extracellular space] + 2 phosphate [cytosol] <-> L-Fucose 1-phosphate [cytosol] + 2 phosphate [extracellular space]
   Genes: UY5_RS0112415
   MetaNetX MNXR2335

57. iron (II) transport via ABC system
   ATP [cytosol] + Fe2+ [extracellular space] + H2O [cytosol] -> ADP [cytosol] + Fe2+ [cytosol] + H+ [cytosol] + phosphate [cytosol]
   Genes: UY5_RS0110885 or UY5_RS0110715
   MetaNetX MNXR2211

58. iron (III) transport via ABC system, EC 3.6.3.30
   ATP [cytosol] + Fe3+ [extracellular space] + H2O [cytosol] -> ADP [cytosol] + Fe3+ [cytosol] + H+ [cytosol] + phosphate [cytosol]
   MetaNetX MNXR2227

59. iron III transport
   Fe3+ [extracellular space] -> Fe3+ [cytosol]
   Genes: UY5_RS0113105 and UY5_RS0113110
   MetaNetX MNXR2228

60. Ferrichrome transport via ABC module
   ATP [cytosol] + Ferrichrome [extracellular space] + H2O [cytosol] -> ADP [cytosol] + Ferrichrome [cytosol] + H+ [cytosol] + phosphate [cytosol]
   Genes: (UY5_RS0101230 and UY5_RS0101225 and (UY5_RS0101220 or UY5_RS0101215)) or (unknown gene and UY5_RS0100755 and unknown genes or (UY5_RS0108720 and UY5_RS0108725) or (UY5_RS0108730 or UY5_RS0111920)
   MetaNetX MNXR2233

61. iron (III) dicitrate transport via ABC system
   ATP [cytosol] + 2 Citrate [extracellular space] + Fe3+ [extracellular space] + H2O [cytosol] -> ADP [cytosol] + 2 Citrate [cytosol] + Fe3+ [cytosol] + H+ [cytosol] + phosphate [cytosol]
   Genes: UY5_RS0100560
   MetaNetX MNXR2236

62. formate transport in via proton symport
   Formate [extracellular space] + H+ [extracellular space] <-> Formate [cytosol] + H+ [cytosol]
   Genes: UY5_RS0109910
   MetaNetX MNXR2278

63. D-fructose transport via PEP:Pyr PTS
   D-Fructose [extracellular space] + Phosphoenolpyruvate [cytosol] -> D-Fructose 1-phosphate [cytosol] + Pyruvate [cytosol]
   Genes: UY5_RS0101025 and UY5_RS0101025 and unknown gene and UY5_RS0102705 and UY5_RS0101025
   MetaNetX MNXR82881

64. Glucose-6-phosphate transport via phosphate antiport
   D-Glucose 6-phosphate [extracellular space] + 2 phosphate [cytosol] -> D-Glucose 6-phosphate [cytosol] + 2 phosphate [extracellular space]
   Genes: UY5_RS0112415
   MetaNetX MNXR69086

65. Galactitol transport via PEP:Pyr PTS
   galactitol [extracellular space] + Phosphoenolpyruvate [cytosol] -> Galactitol 1-phosphate [cytosol] + Pyruvate [cytosol]
   Genes: UY5_RS0112570 and UY5_RS0112575 and UY5_RS0112580 and UY5_RS0102705 and unknown gene
   MetaNetX MNXR2532

66. D-galactose transport via ABC system, EC 3.6.3.17
   ATP [cytosol] + D-Galactose [extracellular space] + H2O [cytosol] -> ADP [cytosol] + D-Galactose [cytosol] + H+ [cytosol] + phosphate [cytosol]
   MetaNetX MNXR50923

67. D-glucosamine transport via PEP:Pyr PTS
   D-Glucosamine [extracellular space] + Phosphoenolpyruvate [cytosol] -> D-Glucosamine 6-phosphate [cytosol] + Pyruvate [cytosol]
   Genes: unknown gene and UY5_RS0102705
   MetaNetX MNXR2545

68. gbbtn[c] ABC transport
   ATP [cytosol] + gamma-butyrobetaine [extracellular space] + H2O [cytosol] -> ADP [cytosol] + gamma-butyrobetaine [cytosol] + H+ [cytosol] + phosphate [cytosol]
   Genes: unknown gene and UY5_RS0101145 and unknown gene
   MetaNetX MNXR93926

69. D-gluconate transport via proton symport, reversible
   D-gluconate [extracellular space] + H+ [extracellular space] <-> D-gluconate [cytosol] + H+ [cytosol]
   Genes: UY5_RS0110460
   MetaNetX MNXR2667

70. D-glucose transport via ABC system, EC 3.6.3.17
   ATP [cytosol] + D-glucose [extracellular space] + H2O [cytosol] -> ADP [cytosol] + D-glucose [cytosol] + H+ [cytosol] + phosphate [cytosol]
   Genes: UY5_RS0112375
   MetaNetX MNXR93922

71. D-glucose transport via PEP:Pyr PTS
   D-glucose [extracellular space] + Phosphoenolpyruvate [cytosol] -> D-Glucose 6-phosphate [cytosol] + Pyruvate [cytosol]
   Genes: ((UY5_RS0110655 or UY5_RS0112300) and (UY5_RS0110655 or UY5_RS0112300) and (UY5_RS0110655 or UY5_RS0104595 or UY5_RS0112300)) or ((UY5_RS0110655 or UY5_RS0112300) and (UY5_RS0104595 or UY5_RS0112300 or UY5_RS0110655) and (UY5_RS0110655 or UY5_RS0112300) and UY5_RS0102705 and unknown gene) or (UY5_RS0112550 and UY5_RS0112550)
   MetaNetX MNXR93928

72. L-glutamine transport via ABC system, EC 3.6.3.21
   ATP [cytosol] + L-glutamine [extracellular space] + H2O [cytosol] -> ADP [cytosol] + L-glutamine [cytosol] + H+ [cytosol] + phosphate [cytosol]
   Genes: 1163749.3.1328_24.peg
   MetaNetX MNXR2704

73. L-glutamate transport via ABC system, EC 3.6.3.21
   ATP [cytosol] + L-glutamate [extracellular space] + H2O [cytosol] -> ADP [cytosol] + L-glutamate [cytosol] + H+ [cytosol] + phosphate [cytosol]
   Genes: (UY5_RS0104380 and unknown genes or UY5_RS0107235
   MetaNetX MNXR39726

74. L-glutamate transport via proton symport, reversible
   L-glutamate [extracellular space] + H+ [extracellular space] <-> L-glutamate [cytosol] + H+ [cytosol]
   Genes: UY5_RS0109815
   MetaNetX MNXR31615

75. Glycyl-L-asparagine transport via ABC system
   ATP [cytosol] + Glycyl-L-asparagine [extracellular space] + H2O [cytosol] -> ADP [cytosol] + Glycyl-L-asparagine [cytosol] + H+ [cytosol] + phosphate [cytosol]
   Genes: (UY5_RS0102090 or UY5_RS0102115) or (UY5_RS0102125 or UY5_RS0102080) or (UY5_RS0102110 or UY5_RS0102085) or (UY5_RS0102100 or UY5_RS0102105 or UY5_RS0102095 or UY5_RS0112510)
   MetaNetX MNXR66738

76. Glycyl-L-aspartate transport via ABC system
   ATP [cytosol] + Glycyl-L-aspartate [extracellular space] + H2O [cytosol] -> ADP [cytosol] + Glycyl-L-aspartate [cytosol] + H+ [cytosol] + phosphate [cytosol]
   Genes: (UY5_RS0102090 or UY5_RS0102115) or (UY5_RS0102125 or UY5_RS0102080) or (UY5_RS0102110 or UY5_RS0102085) or (UY5_RS0112510 or UY5_RS0102105 or UY5_RS0102095 or UY5_RS0102100)
   MetaNetX MNXR66732

77. Glycine betaine transport via ABC system
   ATP [cytosol] + glycine betaine [extracellular space] + H2O [cytosol] -> ADP [cytosol] + glycine betaine [cytosol] + H+ [cytosol] + phosphate [cytosol]
   Genes: unknown genes and UY5_RS0101145) or UY5_RS0101145
   MetaNetX MNXR2744

78. Glycine betaine transport via proton symport, reversible
   glycine betaine [extracellular space] + H+ [extracellular space] <-> glycine betaine [cytosol] + H+ [cytosol]
   Genes: UY5_RS0108775 or UY5_RS0104215
   MetaNetX MNXR2745

79. glycerol-3-phosphate transport in via proton symport irreversible
   Glycerol 3-phosphate [extracellular space] + H+ [extracellular space] -> Glycerol 3-phosphate [cytosol] + H+ [cytosol]
   Genes: UY5_RS0113070

80. Gly-Cys ABC transporter
   ATP [cytosol] + Gly-Cys [extracellular space] + H2O [cytosol] -> ADP [cytosol] + Gly-Cys [cytosol] + H+ [cytosol] + phosphate [cytosol]
   Genes: (UY5_RS0102115 or UY5_RS0102090) or (UY5_RS0102080 or UY5_RS0102125) or (UY5_RS0102110 or UY5_RS0102085) or (UY5_RS0112510 or UY5_RS0102100 or UY5_RS0102095 or UY5_RS0102105)
   MetaNetX MNXR29608

81. Glycerol Transport via Channel
   Glycerol [cytosol] <-> Glycerol [extracellular space]
   Genes: UY5_RS0103840
   MetaNetX MNXR100343

82. Glycyl-L-glutamine transport via ABC system
   ATP [cytosol] + Glycyl-L-glutamine [extracellular space] + H2O [cytosol] -> ADP [cytosol] + Glycyl-L-glutamine [cytosol] + H+ [cytosol] + phosphate [cytosol]
   Genes: (UY5_RS0102090 or UY5_RS0102115) or (UY5_RS0102125 or UY5_RS0102080) or (UY5_RS0102085 or UY5_RS0102110) or (UY5_RS0102105 or UY5_RS0102095 or UY5_RS0102100 or UY5_RS0112510)
   MetaNetX MNXR66739

83. Glycyl-L-glutamate transport via ABC system
   ATP [cytosol] + Glycyl-L-glutamate [extracellular space] + H2O [cytosol] -> ADP [cytosol] + Glycyl-L-glutamate [cytosol] + H+ [cytosol] + phosphate [cytosol]
   Genes: (UY5_RS0102090 or UY5_RS0102115) or (UY5_RS0102125 or UY5_RS0102080) or (UY5_RS0102085 or UY5_RS0102110) or (UY5_RS0102100 or UY5_RS0102105 or UY5_RS0102095 or UY5_RS0112510)
   MetaNetX MNXR66729

84. Transport of Glycylleucine by the Apical Pept1 Amino Acid Transporters
   Glycylleucine [extracellular space] + H+ [extracellular space] -> Glycylleucine [cytosol] + H+ [cytosol]
   Genes: (UY5_RS0102115 or UY5_RS0102090) or (UY5_RS0102080 or UY5_RS0102125) or (UY5_RS0102085 or UY5_RS0102110) or (UY5_RS0102105 or UY5_RS0102095 or UY5_RS0102100 or UY5_RS0112510)
   MetaNetX MNXR100350

85. Glycyl-L-methionine transport via ABC system
   ATP [cytosol] + Glycyl-L-methionine [extracellular space] + H2O [cytosol] -> ADP [cytosol] + Glycyl-L-methionine [cytosol] + H+ [cytosol] + phosphate [cytosol]
   Genes: (UY5_RS0102090 or UY5_RS0102115) or (UY5_RS0102125 or UY5_RS0102080) or (UY5_RS0102085 or UY5_RS0102110) or (UY5_RS0102100 or UY5_RS0102105 or UY5_RS0102095 or UY5_RS0112510)
   MetaNetX MNXR66730

86. Glycyl-L-phenylalanine transport via ABC system
   ATP [cytosol] + Glycylphenylalanine [extracellular space] + H2O [cytosol] -> ADP [cytosol] + Glycylphenylalanine [cytosol] + H+ [cytosol] + phosphate [cytosol]
   Genes: (UY5_RS0102115 or UY5_RS0102090) or (UY5_RS0102080 or UY5_RS0102125) or (UY5_RS0102085 or UY5_RS0102110) or (UY5_RS0112510 or UY5_RS0102100 or UY5_RS0102105 or UY5_RS0102095)
   MetaNetX MNXR29610

Subsystem: Transport, extracellular